De Novo Triacylglycerol Biosynthesis TG(18:1(11Z)/22:4(7Z,10Z,13Z,16Z)/22:5(4Z,7Z,10Z,13Z,16Z)) (SMP0066353, PW067363)

Organism: Mus musculus
Category: Metabolic

Description
A triglyceride (TG, triacylglycerol, TAG, or triacylglyceride) is an ester derived from glycerol and three fatty acids. Triglycerides are the main constituents of body fat in humans and other animals, as well as vegetable fat. They are also present in the blood to enable the bidirectional transference of adipose fat and blood glucose from the liver, and are a major component of human skin oils (Wikipedia). De novo biosynthesis of triglycerides is also known as the phosphatidic acid pathway, and it is mainly associated with the liver and adipose tissue. All membrane-localized enzymes are coloured dark green in the image. First, dihydroxyacetone phosphate (or glycerone phosphate) from glycolysis is used by the cytosolic enzyme glycerol-3-phosphate dehydrogenase [NAD(+)] to synthesize sn-glycerol 3-phosphate. Second, the mitochondrial outer membrane enzyme glycerol-3-phosphate acyltransferase esterifies an acyl-group to the sn-1 position of sn-glycerol 3-phosphate to form 1-acyl-sn-glycerol 3-phosphate (lysophosphatidic acid or LPA). The next three steps are localized to the endoplasmic reticulum membrane. The enzyme 1-acyl-sn-glycerol-3-phosphate acyltransferase converts LPA into phosphatidic acid (1,2-diacyl-sn-glycerol 3-phosphate) by esterifying an acyl-group to the sn-2 position of the glycerol backbone. Next, magnesium-dependent phosphatidate phosphatase catalyzes the conversion of phosphatidic acid into diacylglycerol. Last, the enzyme diacylglycerol O-acyltransferase synthesizes triacylglycerol from diacylglycerol and a fatty acyl-CoA.

Steps
1. NADH + Dihydroxyacetone phosphate + Hydrogen Ion => NAD + Glycerol 3-phosphate; catalyst: Glycerol-3-phosphate dehydrogenase [NAD(+)], cytoplasmic (Gpd1)
2. Glycerol 3-phosphate + cis-Vaccenoyl-CoA => Coenzyme A + LPA(18:1(11Z)/0:0); catalyst: Glycerol-3-phosphate acyltransferase 1, mitochondrial (Gpam)
3. Transport: LPA(18:1(11Z)/0:0) [Mitochondrial Outer Membrane] => LPA(18:1(11Z)/0:0) [Endoplasmic Reticulum Membrane]
4. Adrenoyl-CoA + LPA(18:1(11Z)/0:0) => Coenzyme A + PA(18:1(11Z)/22:4(7Z,10Z,13Z,16Z)); catalyst: 1-acyl-sn-glycerol-3-phosphate acyltransferase beta (Agpat2)
5. Water + PA(18:1(11Z)/22:4(7Z,10Z,13Z,16Z)) => DG(18:1(11Z)/22:4(7Z,10Z,13Z,16Z)/0:0) + Phosphate; catalyst: Phosphatidate phosphatase LPIN1 (Lpin1)
6. DG(18:1(11Z)/22:4(7Z,10Z,13Z,16Z)/0:0) + Osbondoyl-CoA => Coenzyme A + TG(18:1(11Z)/22:4(7Z,10Z,13Z,16Z)/22:5(4Z,7Z,10Z,13Z,16Z)); catalyst: Diacylglycerol O-acyltransferase 1 (Dgat1)

Linked pathways
Glycolysis via Dihydroxyacetone phosphate

Proteins
Diacylglycerol O-acyltransferase 1 (Dgat1, Q9Z2A7); Glycerol-3-phosphate acyltransferase 1, mitochondrial (Gpam, Q61586); Phosphatidate phosphatase LPIN1 (Lpin1, Q91ZP3); 1-acyl-sn-glycerol-3-phosphate acyltransferase beta (Agpat2, Q8K3K7); Glycerol-3-phosphate dehydrogenase [NAD(+)], cytoplasmic (Gpd1, P13707)

Metabolites
Adrenoyl-CoA; Coenzyme A; DG(18:1(11Z)/22:4(7Z,10Z,13Z,16Z)/0:0); Dihydroxyacetone phosphate; Glycerol 3-phosphate; Hydrogen Ion; LPA(18:1(11Z)/0:0); NAD; NADH; Osbondoyl-CoA; PA(18:1(11Z)/22:4(7Z,10Z,13Z,16Z)); Phosphate; TG(18:1(11Z)/22:4(7Z,10Z,13Z,16Z)/22:5(4Z,7Z,10Z,13Z,16Z)); Water; cis-Vaccenoyl-CoA